Vitamin B6 metabolism in Bacteroides stercoris ATCC 43183
Subsystem of Bacteroides stercoris ATCC 43183 (cgj-tang/MAMBO_MCMC_run), a genome-scale metabolic model of Bacteroides stercoris ATCC 43183. It holds 5 reactions and 3 genes.
The model file names no subsystems; reactions are grouped by the subsystem or pathway that their identifiers have in BiGG, VMH, KEGG or MetaCyc, so a group may be only a fragment of its pathway.

reaction | equation | compartment | EC | gene rule | PMID
NAD-dependent threonine 4-phosphate dehydrogenase | NAD+ + O-Phospho-4-hydroxy-L-threonine ⇌ 2-Amino-3-oxo-4-phosphonooxybutyrate + H+ + NADH | cytosol | 1.1.1.262 | 0000000.0.peg.3068 [g487] | -
4-hydroxythreonine-4-phosphate dehydrogenase | 2-Amino-3-oxo-4-phosphonooxybutyrate + H+ → 3-Amino-2-oxopropyl phosphate + CO2 | cytosol | 1.1.1.262 | - | -
pyridoxine 5-phosphate synthase | 3-Amino-2-oxopropyl phosphate + 1-deoxy-D-xylulose 5-phosphate → 2 H2O + H+ + Pyridoxine 5'-phosphate + phosphate | cytosol | 2.6.99.2 | 0000000.0.peg.3269 [g463] | -
pyridoxine 5'-phosphate oxidase | O2 + Pyridoxine 5'-phosphate → Hydrogen peroxide + Pyridoxal 5'-phosphate | cytosol | 1.4.3.5 | 0000000.0.peg.1797 [g460] | -
pyridoxamine 5'-phosphate oxidase | H2O + O2 + Pyridoxamine 5'-phosphate → Hydrogen peroxide + Ammonium + Pyridoxal 5'-phosphate | cytosol | 1.4.3.5 | 0000000.0.peg.1797 [g460] | -

Genes: 0000000.0.peg.1797, 0000000.0.peg.3269, 0000000.0.peg.3068